SRR9274671.asm1 (Gibbons-Lab/2021_microbiome_course_data), a genome-scale metabolic model of an organism or community that the file does not name: subsystems with one or two reactions
The model file names no subsystems; reactions are grouped by the subsystem or pathway that their identifiers have in BiGG, VMH, KEGG or MetaCyc, so a group may be only a fragment of its pathway.

1 2 Propanediol Catabolism
1. R Propane 1 2 diol dehydratase
   (R)-Propane-1,2-diol → H2O + Propanal  (cytosol)

Pantothenate and CoA biosynthesis
1. 2-dehydropantoate formaldehyde-lyase (3-methyl-2-oxobutanoate-forming), EC 2.1.2.11, 4.1.2.12
   2-Dehydropantoate ⇌ 3-Methyl-2-oxobutanoate + Formaldehyde  (cytosol)

Ubiquinone and other terpenoid-quinone biosynthesis
1. 2 succinyl 6 hydroxy 2 4 cyclohexadiene 1 carboxylate synthase, EC 2.2.1.9, 2.5.1.64, 4.1.1.71, 4.1.3.-, 4.2.99.20
   2-Oxoglutarate + H+ + Isochorismate ⇌ 2-Succinyl-6-hydroxy-2,4-cyclohexadiene-1-carboxylate + CO2 + Pyruvate  (cytosol)
2. R05611
   All-trans-Heptaprenyl diphosphate + Isopentenyl diphosphate → All-trans-Octaprenyl diphosphate + Diphosphate  (cytosol)

Benzoate degradation
1. 3-oxoadipyl-CoA thiolase, EC 2.3.1.16, 2.3.1.174
   CoA + 3-Oxoadipyl-CoA → Acetyl-CoA + Succinyl-CoA  (cytosol)

Urea cycle and metabolism of amino groups
1. 4-Aminobutyraldehyde:NAD+ oxidoreductase, EC 1.2.1.3
   4-Aminobutanal + H2O + NADP+ ⇌ 4-Aminobutanoate + 2 H+ + NADPH  (cytosol)
   Genes: k141_44_165

Aromatic Acid Breakdown
1. Aldehyde dehydrogenase  4 hydroxyphenylacetaldehyde  NAD, EC 1.2.1.53
   4-Hydroxyphenylacetaldehyde + H2O + NAD+ ⇌ 4-Hydroxyphenylacetate + 2 H+ + NADH  (cytosol)
   Genes: k141_44_165

Pentose and glucuronate interconversions
1. Alpha-N-arabinofuranosidase
   Alpha-L-Arabinan (3 subunits) + 2 H2O → 3 L-Arabinose  (extracellular space)
   Genes: k141_4_19
2. Arabinose reductase, EC 1.1.1.2, 1.1.1.21
   L-Arabinose + H+ + NADPH → L Arabinitol + NADP+  (cytosol)
   Genes: k141_35_160

Aminosugars metabolism
1. Phosphoacetylglucosamine mutase, EC 5.4.2.3
   N-Acetyl-D-glucosamine 6-phosphate ⇌ N-Acetyl-D-glucosamine 1-phosphate  (cytosol)
   Genes: k141_13_23

Glycolysis/Gluconeogensis/Butanoate metabolism
1. Acetolactate synthase (step 1)
   H+ + Pyruvate + Thiamine diphosphate → 2-(alpha-Hydroxyethyl)thiamine diphosphate + CO2  (cytosol)

Selenoamino acid metabolism
1. O3-Acetyl-L-serine acetate-lyase (adding hydrogen sulfide), cytosol, EC 2.5.1.47
   O-Acetyl-L-serine + Selenide → Acetate + Selenocysteine  (cytosol)
   Genes: k141_27_19
2. Selenocysteine lyase (nadph)
   NADPH + Selenocysteine → L-Alanine + NADP+ + Selenide  (cytosol)
   Genes: k141_58_66

Alternate Carbon, Butanediol Metabolism
1. Acetoin dehydrogenase
   R Acetoin + CoA + NAD+ → Acetaldehyde + Acetyl-CoA + H+ + NADH  (cytosol)
   Genes: k141_54_11

Pyruvate Met
1. Acylphosphatase (2), EC 3.6.1.7
   Acetyl phosphate + H2O → Acetate + H+ + Phosphate  (cytosol)
   Genes: k141_35_158

Lysine biosynthesis
1. E N-acetyl-L,L-diaminopimelate aminotransferase, EC 2.6.1.-
   L-Glutamate + N-Acetyl-L-2-amino-6-oxopimelate ⇌ 2-Oxoglutarate + N6-Acetyl-LL-2,6-diaminoheptanedioate  (cytosol)
   Genes: k141_44_103
2. N-acetyl-L,L-diaminopimelate deacetylase, EC 3.5.1.47
   H2O + N6-Acetyl-LL-2,6-diaminoheptanedioate ⇌ LL-2,6-Diaminoheptanedioate + Acetate  (cytosol)
   Genes: k141_60_10

aminophosphonate metabolism
1. 2 aminoethylphosphonate pyruvate transaminase, EC 2.6.1.37
   2-Aminoethylphosphonate + Pyruvate → Phosphonoacetaldehyde + L-Alanine + H+  (cytosol)

Coenzymes and prosthetic groups
1. 4 amino 5 hydroxymethyl 2 methylpyrimidine synthetase
   5-amino-1-(5-phospho-D-ribosyl)imidazole + H2O → 4-Amino-5-hydroxymethyl-2-methylpyrimidine + Glycolaldehyde + 0.5 O2 + Phosphate  (cytosol)
   Genes: k141_64_80

Amino acid metabolism: Cysteine and Methionine metabolism
1. O-aceytlhomoserine thiol lyase
   O Acetyl L homoserine + Hydrogen sulfide → Acetate + L-Homocysteine + H+  (cytosol)
   Genes: k141_60_32

IMP Biosynthesis
1. Phosphoribosylaminoimidazole carboxylase, EC 4.1.1.21
   5-amino-1-(5-phospho-D-ribosyl)imidazole + CO2 ⇌ 5-amino-1-(5-phospho-D-ribosyl)imidazole-4-carboxylate + H+  (cytosol)
   Genes: k141_44_170 or k141_44_171 or (k141_44_170 and k141_44_171)

Stickland Reaction
1. Branched-chain-amino-acid transaminase
   (S)-3-Methyl-2-oxopentanoate + L-Glutamate ⇌ 2-Oxoglutarate + L-Isoleucine  (cytosol)
   Genes: k141_58_83
2. D-alanine transaminase, EC 2.6.1.21
   2-Oxoglutarate + D-Alanine ⇌ D-Glutamate + Pyruvate  (cytosol)
   Genes: k141_35_10

Glycerolipid metabolism
1. Alcohol dehydrogenase  glycerol  NADP, EC 1.1.1.2, 1.1.1.21, 1.1.1.372, 1.1.1.72
   D-Glyceraldehyde + H+ + NADPH ⇌ Glycerol + NADP+  (cytosol)
   Genes: k141_28_195 or k141_35_160 or k141_43_24 or k141_44_153 or k141_49_26 or k141_49_52
2. D-Glyceraldehyde dehydrogenase, EC 1.2.1.3
   D-Glyceraldehyde + H2O + NAD+ → (R)-Glycerate + 2 H+ + NADH  (cytosol)
   Genes: k141_44_165

Tryptophan metabolism
1. Aldehyde dehydrogenase (indole-3-acetaldehyde, NAD), EC 1.2.1.3
   H2O + Indole 3 acetaldehyde + NAD+ → 2 H+ + Indole 3 acetate + NADH  (cytosol)
   Genes: k141_44_165
2. Tryptophan transaminase, EC 2.6.1.27
   2-Oxoglutarate + L-Tryptophan ⇌ L-Glutamate + Indolepyruvate  (cytosol)
   Genes: k141_15_103 or k141_28_173 or k141_32_188 or k141_44_184

Lysine degradation
1. ALDH_1
   H2O + (S)-Methylmalonate semialdehyde + NAD+ ⇌ 2 H+ + Methylmalonate + NADH  (cytosol)
2. GCDH
   Glutaryl-CoA mitochondria ⇌ Crotonoyl-CoA + CO2 + H+  (cytosol)

Other Amino Acid Metabolism
1. Amidase, EC 3.5.1.4
   Acetamide + H2O → Acetate + Ammonium  (cytosol)
   Genes: k141_18_19 or k141_40_72
2. Choline dehydrogenase, EC 1.1.1.1
   Choline + NAD+ → Betaine aldehyde + H+ + NADH  (cytosol)
   Genes: k141_43_24 or k141_49_26

Phenylalanine, tyrosine and tryptophan biosynthesis
1. Anthranilate synthase 2, EC 4.1.3.27
   Chorismate + Ammonium → Anthranilate + H2O + H+ + Pyruvate  (cytosol)
   Genes: k141_28_53 or k141_32_146 or (k141_28_53 and k141_32_146)

beta-Alanine metabolism
1. B alanine pyruvate aminotransferase, EC 2.6.1.18
   Beta-Alanine + Pyruvate ⇌ L-Alanine + Malonate semialdehyde  (cytosol)
   Genes: k141_32_183

Cofactor and Prosthetic Group Biosynthesis, Pantothenate and CoA Biosynthesis
1. ATP:pantetheine-4'-phosphate adenylyltransferase, EC 2.7.7.3
   ATP + H+ + Pantetheine 4'-phosphate → Dephospho-CoA + Diphosphate  (cytosol)
   Genes: k141_40_69

Alternate Carbon and Nitrogen source, Dipeptide Metabolism
1. Beta Alaninamide amidohydrolase
   Beta Alaninamide + H2O → Beta-Alanine + Ammonium  (cytosol)
   Genes: k141_40_72

Cell Envelope Biosynthesis, Cellulose Metabolism
1. Beta glucosidase  periplasmic
   Cellobiose + H2O → 2 D-Glucose  (periplasm)
   Genes: k141_15_88

Carbon metabolism
1. MNXR26399
   Carbon monoxide + 2 Oxidized ferredoxin + H2O ⇌ CO2 + 2 Reduced ferredoxin + 2 H+  (cytosol)

Alternate Carbon and Nitrogen source, D Amino acids Metabolism
1. D Amino acid dehydrogenase  D met
   FAD + H2O + D-Methionine → 2-keto-4-methylthiobutyrate + FADH2 + Ammonium  (cytosol)

Alternate Carbon and Nitrogen source, Ectoine Metabolism
1. DABA aminotransferase
   L-2,4-Diaminobutanoate + 2-Oxoglutarate + H+ ⇌ L-Aspartate 4-semialdehyde + L-Glutamate  (cytosol)
   Genes: k141_32_183

One carbon pool by folate
1. Dihydrofolate reductase (NAD+), EC 1.5.1.3
   7,8-Dihydrofolate + H+ + NADH → NAD+ + 5,6,7,8-Tetrahydrofolate  (cytosol)
   Genes: k141_49_17
2. Glycine cleavage complex, EC 2.1.2.10
   S Aminomethyldihydrolipoylprotein CH6NS2X + 5,6,7,8-Tetrahydrofolate → Dihydrolipolprotein H2S2X + 5,10-Methylenetetrahydrofolate + Ammonium  (cytosol)

Alternate Carbon, Ascorbate and Aldarate Metabolism
1. 2 5 diketo D gluconate reductase
   2,5-diketo-D-gluconate + H+ + NADPH → 2-Dehydro-D-gluconate + NADP+  (cytosol)
   Genes: k141_49_52
2. Glucoronate dehydrogenase
   D-Glucuronate + H2O + NAD+ ⇌ D-Glucarate + 2 H+ + NADH  (cytosol)

Methionine Salvage
1. Enolase-phosphatase E1, EC 3.1.3.77
   2,3-diketo-5-methylthio-1-phosphopentane + H2O → 1,2-Dihydroxy-5-(methylthio)pent-1-en-3-one + Phosphate  (cytosol)

Membrane bioenergetics
1. FMN reductase  NADPH dependent
   FMN C17H19N4O9P + H+ + NADPH → Flavin mononucleotide reduced C17H21N4O9P + NADP+  (cytosol)

Cholesterol metabolism
1. Farnesyltranstransferase, EC 2.5.1.29
   Farnesyl diphosphate + Isopentenyl diphosphate → Geranylgeranyl diphosphate + Diphosphate  (cytosol)
   Genes: k141_35_15 or k141_64_66
2. Hydroxymethylglutaryl CoA synthase, EC 2.3.3.10
   Acetoacetyl-CoA + Acetyl-CoA + H2O → CoA + H+ + Hydroxymethylglutaryl CoA  (cytosol)

Energy Production and Conversion
1. Glyceraldehyde-3-phosphate dehydrogenase
   Glyceraldehyde 3-phosphate + NAD+ + Phosphate → 3-Phospho-D-glyceroyl phosphate + NADH + H+  (cytosol)
   Genes: k141_35_87
2. D-ribulokinase (reversible)
   ATP + D-Ribulose → ADP + D-Ribulose 5-phosphate + H+  (cytosol)

Glucan Metabolism
1. Glucan hydrolysis by beta-1,4- and beta-1,3 glucosidase
   Beta-1,3/1,4-glucan (Barley, n=4, Glc beta1->3,4 Glc) + 3 H2O → 4 D-Glucose  (cytosol)
   Genes: k141_15_77 or k141_15_88
2. Glucan hydrolysis by beta-1,4- and beta-1,3 glucosidase
   Beta-1,3/1,4-glucan (Barley, n=6, Glc beta1->3,4 Glc) + 5 H2O → 6 D-Glucose  (cytosol)
   Genes: k141_15_77 or k141_15_88

Glutathione metabolism
1. Glutathione peridoxase, EC 1.11.1.9
   2 Reduced glutathione + Hydrogen peroxide → Oxidized glutathione + 2 H2O  (cytosol)
   Genes: k141_32_176

Hydrogen production
1. Bidirectional [NiFe] Hydrogenase, EC 1.12.1.3, 1.12.1.5
   H+ + NADPH ⇌ Hydrogen + NADP+  (cytosol)

Phenylacetyl-CoA pathway
1. 3-hydroxyadipyl-CoA dehydrogenase
   (3S)-3-Hydroxyadipyl-CoA → Hydrogen + 3-Oxoadipyl-CoA  (cytosol)
   Genes: k141_64_24

Sulfite metabolism
1. 3-Mercaptopyruvate:Cyanide Sulfurtransferase
   Mercaptopyruvate + Sulfite → Pyruvate + Thiosulfate  (cytosol)

Citrate cycle (TCA cycle)
1. Isocitrate dehydrogenase (NAD), EC 1.1.1.286, 1.1.1.41
   Isocitrate + NAD+ ⇌ 2-Oxoglutarate + CO2 + NADH  (cytosol)
   Genes: k141_13_57

Fatty acid elongation
1. B-ketoacyl synthetase (palmitate, n-C16:0), EC 2.3.1.41, 2.3.1.85
   Acetyl-CoA + 20 H+ + 7 Malonyl CoA + 14 NADPH → 7 CO2 + 8 CoA + 6 H2O + Hexadecanoate (n-C16:0) + 14 NADP+  (cytosol)
   Genes: k141_32_75

L-alpha-aminoadipic acid (L-AAA) biosynthesis
1. R00457
   2-Oxoglutarate + L-Lysine ⇌ L 2 Aminoadipate 6 semialdehyde + L-Glutamate  (cytosol)

Laminarine Metabolism
1. Laminaribiase
   H2O + Laminaribiose → 2 D-Glucose  (cytosol)
   Genes: k141_15_77 or k141_15_88

Mannan Metabolism
1. Mannase
   H2O + Mannotriose (beta-1,4) → D-Mannose + Mannobiose (beta-1,4)  (cytosol)
2. Mannase
   H2O + Mannobiose (beta-1,4) → 2 D-Mannose  (cytosol)

Alternate Carbon
1. Manose epimerase
   D-Mannose ⇌ D-Glucose  (cytosol)
   Genes: k141_35_115

Terpenoid backbone biosynthesis
1. MECDPDH4E
   2-C-methyl-D-erythritol 2,4-cyclodiphosphate + Reduced ferredoxin + H+ ⇌ Oxidized ferredoxin + 1-hydroxy-2-methyl-2-(E)-butenyl 4-diphosphate + H2O  (cytosol)
   Genes: k141_64_63
2. 2C-methyl-D-erythritol 2,4 cyclodiphosphate dehydratase
   2-C-methyl-D-erythritol 2,4-cyclodiphosphate + NADPH → 1-hydroxy-2-methyl-2-(E)-butenyl 4-diphosphate + H2O + NADP+  (cytosol)
   Genes: k141_64_63

Cysteine and methionine metabolism
1. METRR
   L-Methionine ⇌ D-Methionine  (cytosol)

Inositol phosphate metabolism
1. 1D-myo-inositol-3-phosphate lyase (isomerizing), EC 5.5.1.4
   D-Glucose 6-phosphate ⇌ 1D-myo-Inositol 3-phosphate  (cytosol)
2. 1D-myo-Inositol 3-phosphate phosphohydrolase, EC 3.1.3.25
   H2O + 1D-myo-Inositol 3-phosphate → Myo-Inositol + Phosphate  (cytosol)
   Genes: k141_15_53

Propanoate metabolism
1. (S)-Methylmalonate semialdehyde:NAD+ oxidoreductase (CoA-propanoylating), EC 1.2.1.27
   CoA + (S)-Methylmalonate semialdehyde + NAD+ → CO2 + NADH + Propanoyl-CoA  (cytosol)
2. Propionyl-CoA carboxylase, EC 6.4.1.3
   ATP + Bicarbonate + Propanoyl-CoA → ADP + H+ + (S)-Methylmalonyl-CoA + Phosphate  (cytosol)
   Genes: k141_48_8 or (k141_48_8 and k141_48_9)

Sulfur metabolism
1. Metanesulfonate reductase  NADPH2, EC 1.8.2.2
   Methanethiol + 3 H2O + 3 NADP+ ⇌ 4 H+ + Methanesulfonate + 3 NADPH  (cytosol)
2. PAPSSH, EC 3.6.2.2
   2 H+ + Adenosine 3',5'-bisphosphate + Sulfate ⇌ H2O + 3'-Phosphoadenylyl sulfate  (cytosol)

Channel-type facilitator
1. Nitrite transport, extracellular
   Nitrite [cytosol] ⇌ Nitrite [extracellular space]
2. Cation Diffusion Facilitator (Cdf) Tcdb:2.A.4.2.3
   Zinc [extracellular space] → Zinc [cytosol]
   Genes: k141_28_26

Other
1. Ammomnium proton dissociation
   H+ + Ammonia ⇌ Ammonium  (cytosol)
   Genes: none (spontaneous)

Biomass and maintenance functions
1. Nucleoside-triphosphatase (ATP), EC 3.6.1.15, 3.6.1.3, 3.6.1.5, 3.6.1.8, 3.6.3.1, 3.6.3.10, 3.6.3.11, 3.6.3.12, 3.6.3.14, 3.6.3.15, 3.6.3.16, 3.6.3.17, 3.6.3.18, 3.6.3.19, 3.6.3.2, 3.6.3.20, 3.6.3.21, 3.6.3.22, 3.6.3.23, 3.6.3.24, 3.6.3.25, 3.6.3.26, 3.6.3.27, 3.6.3.28, 3.6.3.29, 3.6.3.3, 3.6.3.30, 3.6.3.31, 3.6.3.32, 3.6.3.33, 3.6.3.34, 3.6.3.35, 3.6.3.36, 3.6.3.37, 3.6.3.38, 3.6.3.39, 3.6.3.4, 3.6.3.40, 3.6.3.41, 3.6.3.42, 3.6.3.43, 3.6.3.44, 3.6.3.46, 3.6.3.47, 3.6.3.48, 3.6.3.49, 3.6.3.5, 3.6.3.50, 3.6.3.51, 3.6.3.52, 3.6.3.53, 3.6.3.54, 3.6.3.6, 3.6.3.7, 3.6.3.8, 3.6.3.9, 3.6.4.1, 3.6.4.10, 3.6.4.11, 3.6.4.12, 3.6.4.13, 3.6.4.2, 3.6.4.3, 3.6.4.4, 3.6.4.5, 3.6.4.6, 3.6.4.7, 3.6.4.8, 3.6.4.9
   ATP + H2O → ADP + H+ + Phosphate  (cytosol)
   Genes: k141_32_82
2. ATP maintenance requirement, EC 3.6.1.15, 3.6.1.3, 3.6.1.5
   ATP + H2O → ADP + H+ + Phosphate  (cytosol)

Nitrite metabolism
1. NTRARz
   Nitrate + Reduced thioredoxin → H2O + Nitrite + Oxidized thioredoxin  (cytosol)
   Genes: k141_32_176

ORN transport
1. Ornithine transport via ABC system, EC 3.6.3.21
   ATP [cytosol] + H2O [cytosol] + Ornithine [extracellular space] → ADP [cytosol] + H+ [cytosol] + Ornithine [cytosol] + Phosphate [cytosol]
   Genes: k141_64_44

TCA cycle
1. Pyruvate carboxylase, EC 6.4.1.1
   ATP + Bicarbonate + Pyruvate → ADP + H+ + Oxaloacetate + Phosphate  (cytosol)
   Genes: k141_48_9
2. Pyruvate dehydrogenase (dihydrolipoamide dehydrogenase) reversible, EC 1.8.1.4
   Dihydrolipoamide + NAD+ → H+ + Lipoamide + NADH  (cytosol)
   Genes: k141_32_175 or k141_44_116

Glycolysis
1. PDH2
   CoA + FMN C17H19N4O9P + H+ + Pyruvate → Acetyl-CoA + CO2 + Reduced FMN  (cytosol)

Phenylalanine metabolism
1. Phenethylamine oxidase, EC 1.4.3.21, 1.4.3.22, 1.4.3.4, 1.4.3.6
   H2O + O2 + Phenethylamine → Hydrogen peroxide + Ammonium + Phenylacetaldehyde  (cytosol)

Aromatic Compounds Degradation, Phenylacetyl CoA Catabolom
1. Phenethylamine pqq  oxidoreductase  deaminating
   H2O + Phenethylamine + Pyrroloquinoline-quinone → Ammonium + Phenylacetaldehyde + Reduced pyrroloquinoline-quinone  (periplasm)

Pyruvate metabolism/TCA Reactions
1. Phosphoenolpyruvate carboxylase
   Bicarbonate + Phosphoenolpyruvate → Oxaloacetate + Phosphate  (cytosol)
   Genes: k141_32_160

Phosphonate and phosphate metabolism
1. PHHL2
   Phosphonoacetaldehyde + H2O + H+ + NAD+ → NADH + Phosphonoacetate  (cytosol)
   Genes: k141_44_165
2. PHHL
   H2O + Phosphonoacetate ⇌ Acetate + 3 H+ + Phosphate  (cytosol)

Calvin cycle/Pentose phosphate pathway
1. Phosphoketolase (fructose-6-phosphate utilizing)
   D-Fructose 6-phosphate + Phosphate → Acetyl phosphate + D-Erythrose 4-phosphate + H2O  (cytosol)
   Genes: k141_60_4

Inorganic polyphosphates metabolism
1. Polyphosphate utilization  GDP dependent
   47 GDP + Polyphosphate 50 → 47 GTP + Inorganic triphosphate  (cytosol)
   Genes: k141_17_31
2. Polyphosphate kinase  PolyP synthesis
   47 ATP + Inorganic triphosphate ⇌ 47 ADP + Polyphosphate 50  (cytosol)
   Genes: k141_17_31

Translation
1. Pseudouridylate synthase
   Alpha-D-Ribose 5-phosphate + Uracil → H2O + Pseudouridine 5 phosphate  (cytosol)
   Genes: k141_13_10 or k141_64_89

Raffinose Metabolism
1. Raffinose hydrolyzing enzyme, EC 3.2.1.26
   H2O + Raffinose → D-Fructose + Melibiose  (cytosol)
   Genes: k141_64_70

Alternate Carbon source
1. Raffinose hydrolase, EC 3.2.1.26
   H2O + Raffinose → D-Fructose + Melibiose  (periplasm)
   Genes: k141_64_70

Oxidoreduction of electron transfer metabolites
1. Succinyl-coA reductase (NADPH), EC 1.2.1.76
   H+ + NADPH + Succinyl-CoA ⇌ CoA + NADP+ + Succinic semialdehyde  (cytosol)
   Genes: k141_43_24

Thiamin Biosynthesis
1. THZSN
   L-Cysteine + 1-deoxy-D-xylulose + L-Tyrosine → 4-Hydroxy-benzyl alcohol + 4-Methyl-5-(2-hydroxyethyl)-thiazole + CO2 + H2O + 2 H+ + Ammonium + Pyruvate  (cytosol)
   Genes: k141_44_96

Aminosugar metabolism
1. UDP-N-acetyl-D-glucosamine 2-epimerase (Hydrolysis), EC 3.2.1.183, 5.1.3.14, 5.1.3.7
   H2O + UDP-N-acetyl-D-glucosamine ⇌ N-Acetyl-D-mannosamine + H+ + UDP  (cytosol)
   Genes: k141_49_63
2. UDP-N-acetylglucosamine 4-epimerase, EC 5.1.3.2, 5.1.3.7
   UDP-N-acetyl-D-glucosamine ⇌ UDP-N-acetyl-D-galactosamine  (cytosol)
   Genes: k141_22_5

Peptidoglycan Metabolism
1. UDP-N-acetylglucosamine-N-acetylmuramyl-(pentapeptide)pyrophosphoryl-undecaprenol N-acetylglucosamine transferase, EC 2.4.1.227
   Undecaprenyl-diphospho-N-acetylmuramoyl-L-alanyl-gamma-D-glutamyl-L-lysyl-D-alanyl-D-alanine + UDP-N-acetyl-D-glucosamine → H+ + Undecaprenyl-diphospho-N-acetylmuramoyl-(N-acetylglucosamine)-L-alanyl-gamma-D-glutamyl-L-lysyl-D-alanyl-D-alanine + UDP  (cytosol)
   Genes: k141_35_128